425941.89 (emmamglass/ProbioticsAndWomensHealth), a genome-scale metabolic model of Hoylesella nanceiensis: subsystems with one or two reactions
The model file names no subsystems; reactions are grouped by the subsystem or pathway that their identifiers have in BiGG, VMH, KEGG or MetaCyc, so a group may be only a fragment of its pathway.
The model names genes by KEGG entries, such as pro:HMPREF0669_00834. These are probably homologs, not this organism's own genes.

1. 3-Ketolactose Hydrolase, EC 3.2.1.23
   3-Ketolactose + H2O <=> beta-D-Glucose + 3-Keto-beta-D-galactose  (cytosol)
   Genes: pro:HMPREF0669_00834 or alus:STSP2_02529 or pro:HMPREF0669_01377 or lrs:PX52LOC_03356 or pro:HMPREF0669_00475
Subsystem: lactose degradation II

1. Propionate--Coa Ligase, EC 6.2.1.1, 6.2.1.17
   ATP + CoA + Propionate => Propionyl-CoA + PPi + AMP + H+  (cytosol)
   Genes: pro:HMPREF0669_00675 or rch:RUM_09930
Subsystem: beta-alanine biosynthesis II

1. N-Acetyl-D-galactosaminyl-(N-acetylneuraminyl)-D-galactosyl-D- glucosylceramide N-acetylhexosaminohydrolase, EC 3.2.1.52
   GM2 + H2O <=> N-Acetyl-beta-D-galactosamine + GM3  (cytosol)
   Genes: pro:HMPREF0669_01749 or pfus:ADJ77_04110 or pro:HMPREF0669_00577 or pro:HMPREF0669_01068 or pro:HMPREF0669_00835 or gdj:Gdia_1396 or pro:HMPREF0669_01192 or ark:D6B99_12610 or pro:HMPREF0669_00654 or fgg:FSB75_00750
Subsystem: Glycosphingolipid biosynthesis - ganglio series

1. R09354
   Plicamycin => 4'-keto-mithramycin + 2 H+  (cytosol)
   Genes: ag:CAK50787
Subsystem: Biosynthesis of type II polyketide products

1. 5-fluoromuconolactone lactonohydrolase, EC 3.1.1.45
   5-Fluoromuconolactone + H2O <=> F- + 2 H+ + Maleylacetate  (cytosol)
   Genes: llu:AKJ09_01258 or thc:TCCBUS3UF1_17280 or mhor:MSHOH_2871
2. 4-fluoromuconolactone lactonohydrolase, EC 3.1.1.45
   4-Fluoromuconolactone + H2O <=> 2 H+ + F- + Maleylacetate  (cytosol)
   Genes: llu:AKJ09_01258 or thc:TCCBUS3UF1_17280 or mhor:MSHOH_2871
Subsystem: Fluorobenzoate degradation

1. 5-Amino-2-oxopentanoate:2-oxoglutarate aminotransferase, EC 2.6.1.9
   imidazole acetol-phosphate + L-Glutamate <=> L-histidinol-phosphate + 2-Oxoglutarate  (cytosol)
   Genes: pro:HMPREF0669_01901 or pro:HMPREF0669_00711
Subsystem: Histidine metabolism

1. rxn07573, EC 1.1.1.-
   3-Oxostearoyl-CoA + NADPH + H+ <=> 3-Hydroxystearoyl-CoA + NADP  (cytosol)
   Genes: pro:HMPREF0669_00317
Subsystem: Biosynthesis of unsaturated fatty acids

1. 3-Fumarylpyruvate Fumarylhydrolase, EC 3.7.1.-, 3.7.1.20, 3.7.1.5
   3-Fumarylpyruvate + H2O => Fumarate + Pyruvate + H+  (cytosol)
   Genes: bfs:BF9343_3680
2. 4-Hydroxyphenylpyruvate:oxygen oxidoreductase (decarboxylating), EC 1.2.3.13
   2 p-hydroxyphenylpyruvate + O2 => 2 4-Hydroxyphenylacetate + 2 CO2  (cytosol)
Subsystem: Tyrosine metabolism

1. D-Arabinose-5-Phosphate Aldose-Ketose-Isomerase, EC 5.3.1.13
   D-Ribulose5-phosphate <=> D-Arabinose5-phosphate  (cytosol)
   Genes: pro:HMPREF0669_00438
Subsystem: superpathway of (Kdo)2-lipid A biosynthesis

1. CTP:D-ribitol-5-phosphate cytidylyltransferase, EC 2.7.7.40
   CTP + Ribitol 5-phosphate <=> CDP-ribitol + PPi  (cytosol)
   Genes: pro:HMPREF0669_00734
2. L-ribulose-5-phosphate 4-epimerase, EC 5.1.3.4
   L-ribulose-5-phosphate <=> D-Xylulose5-phosphate  (cytosol)
   Genes: myr:MYRA21_3191
Subsystem: Pentose and glucuronate interconversions

1. Udp-N-Acetyl-D-Glucosamine:Undecaprenyl-Phosphate N-Acetyl-D-Glucosamine Phosphotransferase, EC 2.7.8.33
   UDP-N-acetylglucosamine + Undecaprenylphosphate <=> Undecaprenyl diphospho N-acetyl-glucosamine + UMP  (cytosol)
   Genes: ffa:FFWV33_16615 or pro:HMPREF0669_01320 or gur:Gura_3046
Subsystem: enterobacterial common antigen biosynthesis

1. Glutathione: 15-HPETE oxidoreductase, EC 1.11.1.9
   2 GSH + 15(S)-HPETE => Oxidized glutathione + 15(S)-HETE + H2O  (cytosol)
   Genes: pdt:Prede_0766 or pro:HMPREF0669_00151 or sdl:Sdel_1334
2. Glutathione: 5-HPETE oxidoreductase, EC 1.11.1.9
   5(S)-HPETE + 2 GSH => 5-HETE + H2O + Oxidized glutathione  (cytosol)
   Genes: pdt:Prede_0766 or pro:HMPREF0669_00151 or sdl:Sdel_1334
Subsystem: Arachidonic acid metabolism

1. Dtdp-4-Dehydro-6-Deoxy-Alpha-D-Glucopyranose:Dtdp-3-Dehydro-6-Deoxy-Alpha-D-Galactopyranose Isomerase, EC 5.3.2.3
   dTDP-4-oxo-6-deoxy-D-glucose <=> TDP-3-keto-6-deoxy--alphaD-galactose  (cytosol)
   Genes: ag:AAS55720
2. Dtdp-3-Amino-3,6-Dideoxy-Alpha-D-Galactopyranose:2-Oxoglutarate Aminotransferase, EC 2.6.1.90
   dTDP-3-amino-3,6-dideoxy-alpha-D-galactopyranose + 2-Oxoglutarate <=> TDP-3-keto-6-deoxy--alphaD-galactose + L-Glutamate  (cytosol)
   Genes: ag:AAS55722
Subsystem: dTDP-3-acetamido-alpha-D-fucose biosynthesis

1. FMNH2:NAD+ oxidoreductase, EC 1.5.1.-, 1.5.1.29, 1.5.1.39
   FMNH2 + NAD <=> NADH + FMN + H+  (cytosol)
   Genes: pje:CRM71_14205 or ddc:Dd586_0336
2. FMN reductase, EC 1.5.1.-, 1.5.1.29, 1.5.1.38
   NADPH + FMN + H+ <=> NADP + FMNH2  (cytosol)
   Genes: pje:CRM71_14205 or csh:Closa_0385 or ddc:Dd586_0336
Subsystem: Butirosin and neomycin biosynthesis

1. 2-Aminomuconate Aminohydrolase, EC 3.5.99.5
   o-Aminomuconate + H2O => 4-Oxalocrotonate + NH3  (cytosol)
   Genes: dji:CH75_03330
2. Indole Acetamide Hydrolase, EC 3.5.1.4
   Indole-3-acetamide + H2O => Indoleacetate + NH3  (cytosol)
   Genes: lagg:B0E33_10030
Subsystem: Tryptophan metabolism

1. Acrylamidase, EC 3.5.1.4
   Acrylamide + H2O => Acrylate + NH3  (cytosol)
   Genes: lagg:B0E33_10030
Subsystem: Styrene degradation

1. Acylamide aminohydrolase, EC 3.5.1.4
   Benzamide + H2O => Benzoate + NH3  (cytosol)
   Genes: lagg:B0E33_10030
2. 4-Hydroxybenzoate Carboxy-Lyase (Phenol-Forming), EC 4.1.1.61
   4-Hydroxybenzoate + H+ => Phenol + CO2  (cytosol)
   Genes: din:Selin_2041
Subsystem: Aminobenzoate degradation

1. (2-Aminoethyl)phosphonate:pyruvate aminotransferase, EC 2.6.1.37
   Ciliatine + Pyruvate <=> Phosphonoacetaldehyde + L-Alanine  (cytosol)
   Genes: tum:CBW65_12685
Subsystem: Phosphonate and phosphinate metabolism

1. GDPmannose:dolichyl-phosphate O-beta-D-mannosyltransferase, EC 2.4.1.83
   Dolichyl phosphate + H+ + GDP-mannose <=> Dolichyl phosphate D-mannose + GDP  (cytosol)
   Genes: asx:CDL62_04100 or pro:HMPREF0669_00146
Subsystem: N-Glycan biosynthesis

1. 1-deoxy-1-imino-D-erythrose 4-phosphate synthase, EC 2.2.1.1
   Aminofructose 6-phosphate + ribose-5-phosphate <=> Iminoerythrose 4-phosphate + Sedoheptulose7-phosphate  (cytosol)
   Genes: pro:HMPREF0669_00023
Subsystem: Biosynthesis of ansamycins

1. Transketolase, Putative, EC 2.2.1.1
   D-fructose-6-phosphate + Glyceraldehyde3-phosphate <=> D-Erythrose4-phosphate + D-Xylulose5-phosphate  (cytosol)
   Genes: pro:HMPREF0669_00023
2. Sedoheptulose 1,7-Bisphosphate D-Glyceraldehyde-3-Phosphate-Lyase, EC 4.1.2.-, 4.1.2.13
   Glycerone-phosphate + D-Erythrose4-phosphate <=> Sedoheptulose 1,7-bisphosphate  (cytosol)
   Genes: pro:HMPREF0669_01092
Subsystem: Carbon fixation in photosynthetic organisms

1. R09259
   3,5,7,9,11,13,15-Heptaoxo-hexadecanoyl-[acp] <=> 7,9,12-Octaketide intermediate 1  (cytosol)
   Genes: kphy:AOZ06_32105
Subsystem: Biosynthesis of type II polyketide backbone

1. Mipp1, EC 3.1.3.80
   DPG + H2O <=> Phosphate + 2-Phospho-D-glycerate  (cytosol)
   Genes: fpp:FPB0191_00112
Subsystem: Rapoport-Luebering glycolytic shunt

1. octanoyl-[acp]:protein N6-octanoyltransferase, EC 2.3.1.181
   Apoprotein + Octanoyl-ACP <=> Protein N6-(octanoyl)lysine + H+ + ACP  (cytosol)
   Genes: pgi:PG_1343
Subsystem: Lipoic acid metabolism

1. O3-Acetyl-L-serine acetate-lyase (adding hydrogen sulfide), EC 2.5.1.47
   O-Acetyl-L-serine + Selenide <=> Selenocysteine + Acetate  (cytosol)
   Genes: pfla:Pflav_073950 or psac:PSM36_1936
Subsystem: superpathway of seleno-compound metabolism

1. Adenylyl-Molybdopterin:Molybdate Molybdate Transferase (Amp-Forming), EC 2.10.1.1
   Molybdate + 5'-O-{[({[(5aR,8R,9aR)-2-amino-4-oxo-6-sulfanyl-7-sulfido-3,5,5a,8,9a,10-hexahydro-4H-pyrano[3,2-g]pteridin-8-yl]methoxy}phosphinato)oxy]phosphinato}adenosine + H+ <=> Mo-molybdopterin + H2O + AMP  (cytosol)
   Genes: aai:AARI_04680 or iva:Isova_2221
Subsystem: molybdenum cofactor biosynthesis

1. 4-Carboxymuconolactone carboxy-lyase, EC 4.1.1.44
   4-Carboxymuconolactone + H+ => 3-oxoadipate-enol-lactone + CO2  (cytosol)
   Genes: eao:BD94_2004 or fad:CDH04_06500
2. Catechol:oxygen 2,3-oxidoreductase(decyclizing), EC 1.13.11.2
   O2 + Catechol => 2-Hydroxymuconic semialdehyde + H+  (cytosol)
Subsystem: Benzoate degradation

1. Palmitoyl-Coa Deacylase, EC 3.1.2.2, 3.1.2.22
   H2O + Palmitoyl-CoA => CoA + H+ + Palmitate  (cytosol)
   Genes: non:NOS3756_20210
Subsystem: Fatty acid elongation

1. Cmp-3-Deoxy-D-Manno-Oct-2-Ulosonate:(Kdo)2-Lipid Iva 3-Deoxy-D-Manno-Oct-2-Ulosonate Transferase [(2->8) Glycosidic Bond-Forming], EC 2.4.99.14
   CMP-KDO + kdo2-lipid iva <=> Kdo3-lipid IVA + CMP + H+  (cytosol)
   Genes: pro:HMPREF0669_01435
Subsystem: Kdo transfer to lipid IVA III (Chlamydia)

1. Acetyl-Coa:Phosphate Acetyltransferase, EC 2.3.1.8
   Phosphate + Acetyl-CoA <=> Acetylphosphate + CoA  (cytosol)
   Genes: pro:HMPREF0669_01038
2. Acetate Kinase (Ec:2.7.2.1), EC 2.7.2.15
   ATP + Acetate <=> ADP + Acetylphosphate  (cytosol)
   Genes: pro:HMPREF0669_01037
Subsystem: Taurine and hypotaurine metabolism

1. 3'-Phospho-5'-Adenylyl Sulfate 3'-Phosphohydrolase, EC 3.1.3.7
   H2O + 3-phosphoadenylylsulfate => Phosphate + APS  (cytosol)
   Genes: pro:HMPREF0669_01263
Subsystem: Sulfur metabolism

1. Pyruvate Dehydrogenase, EC 1.2.1.-, 1.2.1.M10, 1.2.4.1
   NAD + CoA + Pyruvate <=> NADH + CO2 + Acetyl-CoA  (cytosol)
   Genes: wma:WM2015_2613
Subsystem: pyruvate fermentation to acetate and lactate I

1. 2-Oxoglutarate dehydrogenase complex, EC 1.2.1.M9, 1.2.4.2, 1.8.1.4
   NAD + CoA + 2-Oxoglutarate <=> NADH + CO2 + Succinyl-CoA  (cytosol)
   Genes: wma:WM2015_2613
Subsystem: superpathway of cytosolic glycolysis (plants), pyruvate dehydrogenase and TCA cycle

1. Glu-Trna(Gln):L-Glutamine Amido-Ligase(Adp-Forming), EC 6.3.5.7
   Glu-tRNA(Gln) + H2O + ATP + L-Glutamine <=> Gln-tRNA(Gln) + ADP + Phosphate + L-Glutamate + H+  (cytosol)
   Genes: mae:Maeo_1132
Subsystem: Aminoacyl-tRNA biosynthesis

1. Farnesyl Diphosphate:Isopentenyl Diphosphate Farnesyl Cistransferase, EC 2.5.1.-
   Isopentenyldiphosphate + Farnesyldiphosphate => trans,trans,cis-Geranylgeranyl diphosphate + PPi + H+  (cytosol)
Subsystem: rubber biosynthesis

1. rxn46348_c, EC 1.3.1.101
   8 NAD(P)+ + (2S)-2,3-bis{[(3R,7R,11R)-3,7,11,15-tetramethylhexadecyl]oxy}propyl phosphate <=> 2,3-Bis-O-(geranylgeranyl)glycerol 1-phosphate + 8 NADH-P-OR-NOP + 8 H+  (cytosol)
2. rxn45744_c
   16 Oxidized-ferredoxins + (2S)-2,3-bis{[(3R,7R,11R)-3,7,11,15-tetramethylhexadecyl]oxy}propyl phosphate <=> 16 Reduced-ferredoxins + 16 H+ + 2,3-Bis-O-(geranylgeranyl)glycerol 1-phosphate  (cytosol)
Subsystem: archaetidylserine and archaetidylethanolamine biosynthesis

1. Trans-Rxn0-239.Cp
   Nitrite [extracellular] + Nitrate [extracellular] <=> Nitrate [cytosol] + Nitrite [cytosol]
Subsystem: nitrate reduction I (denitrification)

1. rxn47906_c, EC 1.21.4.2
   Ox-Thioredoxin + H2O + NH3 + Acetylphosphate <=> Red-Thioredoxin + Phosphate + Glycine + H+  (cytosol)
Subsystem: purine nucleobases degradation I (anaerobic)

1. L-Lysine:2-Oxoglutarate 6-Aminotransferase
   2-Oxoglutarate + L-Lysine <=> Allysine + L-Glutamate  (cytosol)
Subsystem: L-lysine degradation VI

1. rxn44063_c
   2-Oxoadipate + NAD <=> (3E)-2-oxohex-3-enedioate + NADH + H+  (cytosol)
Subsystem: 2-amino-3-carboxymuconate semialdehyde degradation to glutaryl-CoA

1. RXN-13120
   (2Z,4E)-2-hydroxyhexa-2,4-dienedioate <=> (3E)-2-oxohex-3-enedioate  (cytosol)
Subsystem: orthanilate degradation

1. Adenylyl-Sulfate Reductase (Thioredoxin), EC 1.8.4.10
   AMP + H+ + Sulfite + Ox-Thioredoxin <=> APS + Red-Thioredoxin  (cytosol)
Subsystem: assimilatory sulfate reduction III

1. Phenylalanine Ammonia-Lyase, EC 4.3.1.24, 4.3.1.25, 4.3.1.5
   L-Phenylalanine => (E)-Cinnamate + NH3  (cytosol)
Subsystem: suberin monomers biosynthesis

1. L-Alpha-Aminoadipate Delta-Semialdehyde:Nad+ Oxidoreductase, EC 1.2.1.31
   H2O + Allysine + NAD(P)+ <=> L-2-Aminoadipate + 2 H+ + NADH-P-OR-NOP  (cytosol)
Subsystem: L-lysine degradation XI (mammalian)

1. benzene-1,4-diol synthase, EC 3.5.4.-
   p-Aminophenol + H2O + H+ <=> Quinol + NH3  (cytosol)
Subsystem: 4-aminophenol degradation

1. rxn40099_c
   CO + CoA + 5-Methyltetrahydrofolate => Acetyl-CoA + H+ + Tetrahydrofolate  (cytosol)
Subsystem: Carbon fixation pathways in prokaryotes

1. RXN-9458.ce
   2 Fe2+ [extracellular] <=> 2 Fe2+ [cytosol]
Subsystem: iron reduction and absorption

1. SULFITE-REDUCTASE-FERREDOXIN-RXN, EC 1.8.7.1
   3 H2O + H2S + 6 Oxidized-ferredoxins <=> 6 H+ + Sulfite + 6 Reduced-ferredoxins  (cytosol)
Subsystem: assimilatory sulfate reduction II

1. rxn45899_c
   L-Threonine <=> 2-Aminobut-2-enoate + H2O  (cytosol)
Subsystem: superpathway of branched chain amino acid biosynthesis

1. rxn41427_c, EC 2.8.1.m
   3 H+ + H2S + L-Aspartate4-semialdehyde + 2 Reduced-ferredoxins <=> H2O + Homocysteine + 2 Oxidized-ferredoxins  (cytosol)
Subsystem: L-methionine biosynthesis IV (archaea)

1. 4-Methyl-2-Oxopentanoate:Nad+ Oxidoreductase (Coa-Mehtylpropanoylating), EC 1.2.1.25
   NAD + CoA + 4MOP <=> Isovaleryl-CoA + NADH + CO2  (cytosol)
Subsystem: L-leucine degradation I

1. 4-Hydroxyphenylacetate Hydrolase, EC 3.1.1.-, 3.1.1.2
   4-Hydroxyphenylacetate + H2O <=> Acetate + Quinol  (cytosol)
Subsystem: Bisphenol degradation

1. Reduced Flavodoxin:Dinitrogen Oxidoreductase (Atp-Hydrolysing), EC 1.19.6.1
   H2O + ATP + 7 H+ + N2 + 6 Reduced-flavodoxins <=> ADP + Phosphate + 2 NH3 + 6 Oxidized-flavodoxins  (cytosol)
Subsystem: nitrogen fixation II (flavodoxin)

1. Geranyl-Diphosphate Diphosphate-Lyase [Cyclizing, (-)-Endo-Fenchol-Forming], EC 4.2.3.10
   H2O + Geranyldiphosphate <=> Fenchyl alcohol + PPi + H+  (cytosol)
Subsystem: Monoterpenoid biosynthesis

1. RXN-8926
   Isobutyryl-CoA + 3 H2O + H+ + 2 Malonyl-acyl-carrierprotein- <=> (E)-8-methyl-6-nonenoate + 4 O2 + CoA + 2 ACP  (cytosol)
2. rxn41088_c
   9 NADPH + 8 H+ + Isobutyryl-CoA + 2 Malonyl-acyl-carrierprotein- <=> 5 H2O + 9 NADP + CoA + 2 ACP + (E)-8-methyl-6-nonenoate  (cytosol)
Subsystem: capsaicin biosynthesis

1. L-Aspartate-4-Semialdehyde Hydro-Lyase (Adding Pyruvate And Cyclizing), EC 4.2.1.52
   Pyruvate + L-Aspartate4-semialdehyde => Dihydrodipicolinate + 2 H2O + H+  (cytosol)
Subsystem: L-lysine biosynthesis I

1. Udp-N-Acetyl-D-Mannosamine:N-Acetyl-Beta-D-Glucosaminyldiphosphoundecaprenol Beta-1,4-N-Acetylmannosaminyltransferase, EC 2.4.1.187
   Undecaprenyl diphospho N-acetyl-glucosamine + UDP-N-acetyl-D-mannosamine <=> N-Acetyl-beta-D-mannosaminyl-1,4-N-acetyl-D- glucosaminyldiphosphoundecaprenol + UDP  (cytosol)
Subsystem: poly(ribitol phosphate) wall teichoic acid biosynthesis I (B. subtilis)

1. Pyruvate:2-Oxobutanoate Acetaldehydetransferase (Decarboxylating), EC 2.2.1.6
   Pyruvate + H+ + 2-Oxobutyrate <=> CO2 + 2-Aceto-2-hydroxybutanoate  (cytosol)
Subsystem: Valine, leucine and isoleucine biosynthesis

1. rxn40789_c, EC 1.2.1.85
   H2O + NAD + 2-Hydroxymuconic semialdehyde <=> NADH + 2 H+ + (2Z,4E)-2-hydroxyhexa-2,4-dienedioate  (cytosol)
Subsystem: toluene degradation IV (aerobic) (via catechol)